Transport, periplasmatic in Escherichia coli 2 4168 (part 1 of 6)
Subsystem of AGORA2 Escherichia coli 2 4168, a genome-scale metabolic model of Escherichia coli 2 4168, version 2.01. It holds 1154 reactions.

1. 1,5-Diaminopentane diffusion extracellular to periplasm (15DAPtex)
   1,5-Diaminopentane [extracellular space] ⇌ 1,5-Diaminopentane [periplasm]

2. Lysine/Cadaverine antiporter, periplasmatic (CADVtpp)
   1,5-Diaminopentane [cytosol] + H+ [periplasm] + L-lysine [periplasm] ⇌ 1,5-Diaminopentane [periplasm] + H+ [cytosol] + L-lysine [cytosol]

3. L-lysine reversible transport via proton symport, periplasmatic (LYSt2rpp)
   H+ [periplasm] + L-lysine [periplasm] ⇌ H+ [cytosol] + L-lysine [cytosol]

4. L-lysine transport out via proton antiport (cytoplasm to extracellular), periplasmatic (LYSt3pp)
   H+ [periplasm] + L-lysine [cytosol] → H+ [cytosol] + L-lysine [periplasm]

5. L-lysine diffusion extracellular to periplasm (LYS_Ltex)
   L-lysine [extracellular space] ⇌ L-lysine [periplasm]

6. 1,5-Diaminopentane (cadaverine) export, periplasmatic (15DAPtpp)
   1,5-Diaminopentane [cytosol] → 1,5-Diaminopentane [periplasm]

7. 1-hydroxy S-ibuprofen-glucuronide diffusion extracellular to periplasm (1HIBUPGLU_Stex)
   1-hydroxy S-ibuprofen-glucuronide [extracellular space] ⇌ 1-hydroxy S-ibuprofen-glucuronide [periplasm]

8. Glucuronate transport in via proton symport (in),1-hydroxy S-ibuprofen-glucuronide, periplasmatic (1HIBUPGLU_St2pp)
   1-hydroxy S-ibuprofen-glucuronide [periplasm] + H+ [periplasm] → 1-hydroxy S-ibuprofen-glucuronide [cytosol] + H+ [cytosol]

9. beta-glucuronidase reaction product export,1-hydroxy S-ibuprofen, periplasmatic (1HIBUP_Stepp)
   1-hydroxy S-ibuprofen [cytosol] → 1-hydroxy S-ibuprofen [periplasm]

10. 1-hydroxy S-ibuprofen diffusion extracellular to periplasm (1HIBUP_Stex)
   1-hydroxy S-ibuprofen [extracellular space] ⇌ 1-hydroxy S-ibuprofen [periplasm]

11. 1-OH-midazolam-glucuronide diffusion extracellular to periplasm (1HMDGLUCtex)
   1-OH-midazolam-glucuronide [extracellular space] ⇌ 1-OH-midazolam-glucuronide [periplasm]

12. Glucuronate transport in via proton symport 1-OH-midazolam-glucuronide, periplasmatic (1HMDGLUCt2pp)
   1-OH-midazolam-glucuronide [periplasm] + H+ [periplasm] → 1-OH-midazolam-glucuronide [cytosol] + H+ [cytosol]

13. beta-glucuronidase reaction product export 1-OH-midazolam, periplasmatic (1OHMDZtepp)
   1-OH-midazolam [cytosol] → 1-OH-midazolam [periplasm]

14. 1-OH-midazolam diffusion extracellular to periplasm (1OHMDZtex)
   1-OH-midazolam [extracellular space] ⇌ 1-OH-midazolam [periplasm]

15. 2-Dehydro-3-deoxy-D-gluconate diffusion extracellular to periplasm (2DDGLCNtex)
   2-Dehydro-3-deoxy-D-gluconate [extracellular space] ⇌ 2-Dehydro-3-deoxy-D-gluconate [periplasm]

16. 2-dehydro-3-deoxy-D-gluconate transport via proton symport, reversible, periplasmatic (DDGLCNt2rpp)
   2-Dehydro-3-deoxy-D-gluconate [periplasm] + H+ [periplasm] ⇌ 2-Dehydro-3-deoxy-D-gluconate [cytosol] + H+ [cytosol]

17. 2-Demethylmenaquinone 8 diffusion extracellular to periplasm (2DMMQ8tex)
   2-Demethylmenaquinone 8 [extracellular space] ⇌ 2-Demethylmenaquinone 8 [periplasm]

18. 2-Demethylmenaquinone 8 uptake via ABC transporter, periplasmatic (2DMMQ8abcpp)
   2-Demethylmenaquinone 8 [periplasm] + ATP [cytosol] + H2O [cytosol] → 2-Demethylmenaquinone 8 [cytosol] + ADP [cytosol] + H+ [cytosol] + phosphate [cytosol]

19. 2-hydroxy-atorvastatin-acyl-glucuronide diffusion extracellular to periplasm (2HATVACIDGLUCtex)
   2-hydroxy-atorvastatin-acyl-glucuronide [extracellular space] ⇌ 2-hydroxy-atorvastatin-acyl-glucuronide [periplasm]

20. Glucuronate transport in via proton symport 2-hydroxy-atorvastatin-acyl-glucuronide, periplasmatic (2HATVACIDGLUCt2pp)
   2-hydroxy-atorvastatin-acyl-glucuronide [periplasm] + H+ [periplasm] → 2-hydroxy-atorvastatin-acyl-glucuronide [cytosol] + H+ [cytosol]

21. beta-glucuronidase reaction product export 2-hydroxy-atorvastatin-acid / ortho-hydroxy-atorvastatin acid, periplasmatic (2HATVACIDtepp)
   2-hydroxy-atorvastatin-acid / ortho-hydroxy-atorvastatin acid [cytosol] → 2-hydroxy-atorvastatin-acid / ortho-hydroxy-atorvastatin acid [periplasm]

22. 2-hydroxy-atorvastatin-acid / ortho-hydroxy-atorvastatin acid diffusion extracellular to periplasm (2HATVACIDtex)
   2-hydroxy-atorvastatin-acid / ortho-hydroxy-atorvastatin acid [extracellular space] ⇌ 2-hydroxy-atorvastatin-acid / ortho-hydroxy-atorvastatin acid [periplasm]

23. 2-hydroxy-atorvastatin-lactone-glucuronide diffusion extracellular to periplasm (2HATVLACGLUCtex)
   2-hydroxy-atorvastatin-lactone-glucuronide [extracellular space] ⇌ 2-hydroxy-atorvastatin-lactone-glucuronide [periplasm]

24. Glucuronate transport in via proton symport 2-hydroxy-atorvastatin-lactone-glucuronide, periplasmatic (2HATVLACGLUCt2pp)
   2-hydroxy-atorvastatin-lactone-glucuronide [periplasm] + H+ [periplasm] → 2-hydroxy-atorvastatin-lactone-glucuronide [cytosol] + H+ [cytosol]

25. beta-glucuronidase reaction product export 2-hydroxy-atorvastatin-lactone / ortho-hydroxy-atorvastatin lactone, periplasmatic (2HATVLACtepp)
   2-hydroxy-atorvastatin-lactone / ortho-hydroxy-atorvastatin lactone [cytosol] → 2-hydroxy-atorvastatin-lactone / ortho-hydroxy-atorvastatin lactone [periplasm]

26. 2-hydroxy-atorvastatin-lactone / ortho-hydroxy-atorvastatin lactone diffusion extracellular to periplasm (2HATVLACtex)
   2-hydroxy-atorvastatin-lactone / ortho-hydroxy-atorvastatin lactone [extracellular space] ⇌ 2-hydroxy-atorvastatin-lactone / ortho-hydroxy-atorvastatin lactone [periplasm]

27. 2-hydroxy S-ibuprofen-glucuronide diffusion extracellular to periplasm (2HIBUPGLU_Stex)
   2-hydroxy S-ibuprofen-glucuronide [extracellular space] ⇌ 2-hydroxy S-ibuprofen-glucuronide [periplasm]

28. Glucuronate transport in via proton symport (in),2-hydroxy S-ibuprofen-glucuronide, periplasmatic (2HIBUPGLU_St2pp)
   2-hydroxy S-ibuprofen-glucuronide [periplasm] + H+ [periplasm] → 2-hydroxy S-ibuprofen-glucuronide [cytosol] + H+ [cytosol]

29. beta-glucuronidase reaction product export,2-hydroxy-S-ibuprofen, periplasmatic (2HIBUP_Stepp)
   2-hydroxy-S-ibuprofen [cytosol] → 2-hydroxy-S-ibuprofen [periplasm]

30. 2-hydroxy-S-ibuprofen diffusion extracellular to periplasm (2HIBUP_Stex)
   2-hydroxy-S-ibuprofen [extracellular space] ⇌ 2-hydroxy-S-ibuprofen [periplasm]

31. 2-Hydroxyphenylacetate diffusion extracellular to periplasm (2HYOXPLACtex)
   2-Hydroxyphenylacetate [extracellular space] ⇌ 2-Hydroxyphenylacetate [periplasm]

32. 2-Hydroxyphenylacetate transport in via proton symport reversible, periplasmatic (2HYOXPLACt2rpp)
   2-Hydroxyphenylacetate [periplasm] + H+ [periplasm] ⇌ 2-Hydroxyphenylacetate [cytosol] + H+ [cytosol]

33. 2-Oxobutanoate diffusion extracellular to periplasm (2OBUTtex)
   2-Oxobutanoate [extracellular space] ⇌ 2-Oxobutanoate [periplasm]

34. 2-Oxobutanoate transport via proton symport, reversible, periplasmatic (2OBUTt2rpp)
   2-Oxobutanoate [periplasm] + H+ [periplasm] ⇌ 2-Oxobutanoate [cytosol] + H+ [cytosol]

35. 2-Hydroxy Carbamazepine Glucuronide diffusion extracellular to periplasm (2OH_CBZ_GLCtex)
   2-Hydroxy Carbamazepine Glucuronide [extracellular space] ⇌ 2-Hydroxy Carbamazepine Glucuronide [periplasm]

36. Glucuronate transport in via proton symport 2-Hydroxy Carbamazepine Glucuronide, periplasmatic (2OH_CBZ_GLCt2pp)
   2-Hydroxy Carbamazepine Glucuronide [periplasm] + H+ [periplasm] → 2-Hydroxy Carbamazepine Glucuronide [cytosol] + H+ [cytosol]

37. beta-glucuronidase reaction product export 2-Hydroxycarbamazepine, periplasmatic (2OH_CBZtepp)
   2-Hydroxycarbamazepine [cytosol] → 2-Hydroxycarbamazepine [periplasm]

38. 2-Hydroxycarbamazepine diffusion extracellular to periplasm (2OH_CBZtex)
   2-Hydroxycarbamazepine [extracellular space] ⇌ 2-Hydroxycarbamazepine [periplasm]

39. 2-Hydroxymetronidazole Glucuronide diffusion extracellular to periplasm (2OH_MTZ_GLCtex)
   2-Hydroxymetronidazole Glucuronide [extracellular space] ⇌ 2-Hydroxymetronidazole Glucuronide [periplasm]

40. Glucuronate transport in via proton symport 2-Hydroxymetronidazole Glucuronide, periplasmatic (2OH_MTZ_GLCt2pp)
   2-Hydroxymetronidazole Glucuronide [periplasm] + H+ [periplasm] → 2-Hydroxymetronidazole Glucuronide [cytosol] + H+ [cytosol]

41. beta-glucuronidase reaction product export 2-Hydroxymetronidazole, periplasmatic (2OH_MTZtepp)
   2-Hydroxymetronidazole [cytosol] → 2-Hydroxymetronidazole [periplasm]

42. 2-Hydroxymetronidazole diffusion extracellular to periplasm (2OH_MTZtex)
   2-Hydroxymetronidazole [extracellular space] ⇌ 2-Hydroxymetronidazole [periplasm]

43. L-dopa diffusion extracellular to periplasm (34DHPHEtex)
   L-dopa [extracellular space] ⇌ L-dopa [periplasm]

44. L-Dopa/Dopamine antiport, periplasmatic (DOPA34DHPHEtpp)
   L-dopa [periplasm] + Dopamine [cytosol] ⇌ L-dopa [cytosol] + Dopamine [periplasm]

45. Dopamine diffusion extracellular to periplasm (DOPAtex)
   Dopamine [extracellular space] ⇌ Dopamine [periplasm]

46. 3-hydroxy S-ibuprofen-glucuronide diffusion extracellular to periplasm (3HIBUPGLU_Stex)
   3-hydroxy S-ibuprofen-glucuronide [extracellular space] ⇌ 3-hydroxy S-ibuprofen-glucuronide [periplasm]

47. Glucuronate transport in via proton symport (in),3-hydroxy S-ibuprofen-glucuronide, periplasmatic (3HIBUPGLU_St2pp)
   3-hydroxy S-ibuprofen-glucuronide [periplasm] + H+ [periplasm] → 3-hydroxy S-ibuprofen-glucuronide [cytosol] + H+ [cytosol]

48. beta-glucuronidase reaction product export,3-hydroxy S-ibuprofen, periplasmatic (3HIBUP_Stepp)
   3-hydroxy S-ibuprofen [cytosol] → 3-hydroxy S-ibuprofen [periplasm]

49. 3-hydroxy S-ibuprofen diffusion extracellular to periplasm (3HIBUP_Stex)
   3-hydroxy S-ibuprofen [extracellular space] ⇌ 3-hydroxy S-ibuprofen [periplasm]

50. beta-glucuronidase reaction product export 3-methoxy-acetaminophen, periplasmatic (3MEACMPtepp)
   3-methoxy-acetaminophen [cytosol] → 3-methoxy-acetaminophen [periplasm]

51. 3-methoxy-acetaminophen diffusion extracellular to periplasm (3MEACMPtex)
   3-methoxy-acetaminophen [extracellular space] ⇌ 3-methoxy-acetaminophen [periplasm]

52. 3-Hydroxy Carbamazepine Glucuronide diffusion extracellular to periplasm (3OH_CBZ_GLCtex)
   3-Hydroxy Carbamazepine Glucuronide [extracellular space] ⇌ 3-Hydroxy Carbamazepine Glucuronide [periplasm]

53. Glucuronate transport in via proton symport 3-Hydroxy Carbamazepine Glucuronide, periplasmatic (3OH_CBZ_GLCt2pp)
   3-Hydroxy Carbamazepine Glucuronide [periplasm] + H+ [periplasm] → 3-Hydroxy Carbamazepine Glucuronide [cytosol] + H+ [cytosol]

54. beta-glucuronidase reaction product export 3-Hydroxycarbamazepine, periplasmatic (3OH_CBZtepp)
   3-Hydroxycarbamazepine [cytosol] → 3-Hydroxycarbamazepine [periplasm]

55. 3-Hydroxycarbamazepine diffusion extracellular to periplasm (3OH_CBZtex)
   3-Hydroxycarbamazepine [extracellular space] ⇌ 3-Hydroxycarbamazepine [periplasm]

56. 3-Hydroxydesloratadine Glucuronide diffusion extracellular to periplasm (3OH_DLOR_GLCtex)
   3-Hydroxydesloratadine Glucuronide [extracellular space] ⇌ 3-Hydroxydesloratadine Glucuronide [periplasm]

57. Glucuronate transport in via proton symport 3-Hydroxydesloratadine Glucuronide, periplasmatic (3OH_DLOR_GLCt2pp)
   3-Hydroxydesloratadine Glucuronide [periplasm] + H+ [periplasm] → 3-Hydroxydesloratadine Glucuronide [cytosol] + H+ [cytosol]

58. beta-glucuronidase reaction product export 3-Hydroxydesloratadine, periplasmatic (3OH_DLORtepp)
   3-Hydroxydesloratadine [cytosol] → 3-Hydroxydesloratadine [periplasm]

59. 3-Hydroxydesloratadine diffusion extracellular to periplasm (3OH_DLORtex)
   3-Hydroxydesloratadine [extracellular space] ⇌ 3-Hydroxydesloratadine [periplasm]

60. 3-Hydroxy N-Desethylamiodarone Glucuronide (3-Hydroxy_MDEA_Glc) (M15) diffusion extracellular to periplasm (3OH_MDEA_GLCtex)
   3-Hydroxy N-Desethylamiodarone Glucuronide (3-Hydroxy_MDEA_Glc) (M15) [extracellular space] ⇌ 3-Hydroxy N-Desethylamiodarone Glucuronide (3-Hydroxy_MDEA_Glc) (M15) [periplasm]

61. Glucuronate transport in via proton symport 3-Hydroxy N-Desethylamiodarone Glucuronide (3-Hydroxy_MDEA_Glc) (M15), periplasmatic (3OH_MDEA_GLCt2pp)
   3-Hydroxy N-Desethylamiodarone Glucuronide (3-Hydroxy_MDEA_Glc) (M15) [periplasm] + H+ [periplasm] → 3-Hydroxy N-Desethylamiodarone Glucuronide (3-Hydroxy_MDEA_Glc) (M15) [cytosol] + H+ [cytosol]

62. beta-glucuronidase reaction product export 3-Hydroxy N-Desethylamiodarone (3-Hydroxy_MDEA) (M8), periplasmatic (3OH_MDEAtepp)
   3-Hydroxy N-Desethylamiodarone (3-Hydroxy_MDEA) (M8) [cytosol] → 3-Hydroxy N-Desethylamiodarone (3-Hydroxy_MDEA) (M8) [periplasm]

63. 3-Hydroxy N-Desethylamiodarone (3-Hydroxy_MDEA) (M8) diffusion extracellular to periplasm (3OH_MDEAtex)
   3-Hydroxy N-Desethylamiodarone (3-Hydroxy_MDEA) (M8) [extracellular space] ⇌ 3-Hydroxy N-Desethylamiodarone (3-Hydroxy_MDEA) (M8) [periplasm]

64. 3-Hydroxymorphinan O-Glucuronide diffusion extracellular to periplasm (3OH_MXN_GLCtex)
   3-Hydroxymorphinan O-Glucuronide [extracellular space] ⇌ 3-Hydroxymorphinan O-Glucuronide [periplasm]

65. Glucuronate transport in via proton symport 3-Hydroxymorphinan O-Glucuronide, periplasmatic (3OH_MXN_GLCt2pp)
   3-Hydroxymorphinan O-Glucuronide [periplasm] + H+ [periplasm] → 3-Hydroxymorphinan O-Glucuronide [cytosol] + H+ [cytosol]

66. beta-glucuronidase reaction product export 3-Hydroxymorphinan, periplasmatic (3OH_MXNtepp)
   3-Hydroxymorphinan [cytosol] → 3-Hydroxymorphinan [periplasm]

67. 3-Hydroxymorphinan diffusion extracellular to periplasm (3OH_MXNtex)
   3-Hydroxymorphinan [extracellular space] ⇌ 3-Hydroxymorphinan [periplasm]

68. 4-Aminobutanoate diffusion extracellular to periplasm (4ABUTtex)
   4-Aminobutanoate [extracellular space] ⇌ 4-Aminobutanoate [periplasm]

69. 4-aminobutyrate reversible transport in via proton symport, irreversible, periplasmatic (ABUTt2pp)
   4-Aminobutanoate [periplasm] + H+ [periplasm] → 4-Aminobutanoate [cytosol] + H+ [cytosol]

70. 4-aminobutyrate/glutamate antiport, periplasmatic (GLUABUTt7pp)
   4-Aminobutanoate [cytosol] + L-glutamate [periplasm] ⇌ 4-Aminobutanoate [periplasm] + L-glutamate [cytosol]

71. 4-Aminobenzoate diffusion extracellular to periplasm (4ABZtex)
   4-Aminobenzoate [extracellular space] ⇌ 4-Aminobenzoate [periplasm]

72. 4-aminobenzoic acid transport via proton symport, periplasmatic (4ABZt2pp)
   4-Aminobenzoate [periplasm] + H+ [periplasm] → 4-Aminobenzoate [cytosol] + H+ [cytosol]

73. 4-Dehydroxytempol 1-O-Glucuronide diffusion extracellular to periplasm (4DH_TPNO_1GLCtex)
   4-Dehydroxytempol 1-O-Glucuronide [extracellular space] ⇌ 4-Dehydroxytempol 1-O-Glucuronide [periplasm]

74. Glucuronate transport in via proton symport 4-Dehydroxytempol 1-O-Glucuronide, periplasmatic (4DH_TPNO_1GLCt2pp)
   4-Dehydroxytempol 1-O-Glucuronide [periplasm] + H+ [periplasm] → 4-Dehydroxytempol 1-O-Glucuronide [cytosol] + H+ [cytosol]

75. beta-glucuronidase reaction product export 4-Dehydroxytempol, periplasmatic (4DH_TPNOtepp)
   4-Dehydroxytempol [cytosol] → 4-Dehydroxytempol [periplasm]

76. 4-Dehydroxytempol diffusion extracellular to periplasm (4DH_TPNOtex)
   4-Dehydroxytempol [extracellular space] ⇌ 4-Dehydroxytempol [periplasm]

77. 4-OH-midazolam-glucuronide diffusion extracellular to periplasm (4HMDGLUCtex)
   4-OH-midazolam-glucuronide [extracellular space] ⇌ 4-OH-midazolam-glucuronide [periplasm]

78. Glucuronate transport in via proton symport 4-OH-midazolam-glucuronide, periplasmatic (4HMDGLUCt2pp)
   4-OH-midazolam-glucuronide [periplasm] + H+ [periplasm] → 4-OH-midazolam-glucuronide [cytosol] + H+ [cytosol]

79. (4-hydroxyphenyl)acetaldehyde diffusion extracellular to periplasm (4HOXPACDtex)
   (4-hydroxyphenyl)acetaldehyde [extracellular space] ⇌ (4-hydroxyphenyl)acetaldehyde [periplasm]

80. (4-hydroxyphenyl)acetaldehyde transport in via proton symport reversible, periplasmatic (4HOXPACDt2rpp)
   (4-hydroxyphenyl)acetaldehyde [periplasm] + H+ [periplasm] ⇌ (4-hydroxyphenyl)acetaldehyde [cytosol] + H+ [cytosol]

81. beta-glucuronidase reaction product export 4-OH-midazolam, periplasmatic (4OHMDZtepp)
   4-OH-midazolam [cytosol] → 4-OH-midazolam [periplasm]

82. 4-OH-midazolam diffusion extracellular to periplasm (4OHMDZtex)
   4-OH-midazolam [extracellular space] ⇌ 4-OH-midazolam [periplasm]

83. 4-Hydroxydiclofenac Glucuronide diffusion extracellular to periplasm (4OH_DCF_GLCtex)
   4-Hydroxydiclofenac Glucuronide [extracellular space] ⇌ 4-Hydroxydiclofenac Glucuronide [periplasm]

84. Glucuronate transport in via proton symport 4-Hydroxydiclofenac Glucuronide, periplasmatic (4OH_DCF_GLCt2pp)
   4-Hydroxydiclofenac Glucuronide [periplasm] + H+ [periplasm] → 4-Hydroxydiclofenac Glucuronide [cytosol] + H+ [cytosol]

85. beta-glucuronidase reaction product export 4-Hydroxydiclofenac, periplasmatic (4OH_DCFtepp)
   4-Hydroxydiclofenac [cytosol] → 4-Hydroxydiclofenac [periplasm]

86. 4-Hydroxydiclofenac diffusion extracellular to periplasm (4OH_DCFtex)
   4-Hydroxydiclofenac [extracellular space] ⇌ 4-Hydroxydiclofenac [periplasm]

87. 4-Hydroxybenzyl Ketoprofen Glucuronide diffusion extracellular to periplasm (4OH_KP_GLCtex)
   4-Hydroxybenzyl Ketoprofen Glucuronide [extracellular space] ⇌ 4-Hydroxybenzyl Ketoprofen Glucuronide [periplasm]

88. Glucuronate transport in via proton symport 4-Hydroxybenzyl Ketoprofen Glucuronide, periplasmatic (4OH_KP_GLCt2pp)
   4-Hydroxybenzyl Ketoprofen Glucuronide [periplasm] + H+ [periplasm] → 4-Hydroxybenzyl Ketoprofen Glucuronide [cytosol] + H+ [cytosol]

89. beta-glucuronidase reaction product export 4-Hydroxybenzyl Ketoprofen, periplasmatic (4OH_KPtepp)
   4-Hydroxybenzyl Ketoprofen [cytosol] → 4-Hydroxybenzyl Ketoprofen [periplasm]

90. 4-Hydroxybenzyl Ketoprofen diffusion extracellular to periplasm (4OH_KPtex)
   4-Hydroxybenzyl Ketoprofen [extracellular space] ⇌ 4-Hydroxybenzyl Ketoprofen [periplasm]

91. 4-Hydroxy Levamisole Glucuronide diffusion extracellular to periplasm (4OH_LEVOLE_GLCtex)
   4-Hydroxy Levamisole Glucuronide [extracellular space] ⇌ 4-Hydroxy Levamisole Glucuronide [periplasm]

92. Glucuronate transport in via proton symport 4-Hydroxy Levamisole Glucuronide, periplasmatic (4OH_LEVOLE_GLCt2pp)
   4-Hydroxy Levamisole Glucuronide [periplasm] + H+ [periplasm] → 4-Hydroxy Levamisole Glucuronide [cytosol] + H+ [cytosol]

93. beta-glucuronidase reaction product export 4-Hydroxy Levamisole (M1), periplasmatic (4OH_LEVOLEtepp)
   4-Hydroxy Levamisole (M1) [cytosol] → 4-Hydroxy Levamisole (M1) [periplasm]

94. 4-Hydroxy Levamisole (M1) diffusion extracellular to periplasm (4OH_LEVOLEtex)
   4-Hydroxy Levamisole (M1) [extracellular space] ⇌ 4-Hydroxy Levamisole (M1) [periplasm]

95. 4-Hydroxymethamphetamine Glucuronide diffusion extracellular to periplasm (4OH_METH_GLCtex)
   4-Hydroxymethamphetamine Glucuronide [extracellular space] ⇌ 4-Hydroxymethamphetamine Glucuronide [periplasm]

96. Glucuronate transport in via proton symport 4-Hydroxymethamphetamine Glucuronide, periplasmatic (4OH_METH_GLCt2pp)
   4-Hydroxymethamphetamine Glucuronide [periplasm] + H+ [periplasm] → 4-Hydroxymethamphetamine Glucuronide [cytosol] + H+ [cytosol]

97. beta-glucuronidase reaction product export 4-Hydroxymethamphetamine, periplasmatic (4OH_METHtepp)
   4-Hydroxymethamphetamine [cytosol] → 4-Hydroxymethamphetamine [periplasm]

98. 4-Hydroxymethamphetamine diffusion extracellular to periplasm (4OH_METHtex)
   4-Hydroxymethamphetamine [extracellular space] ⇌ 4-Hydroxymethamphetamine [periplasm]

99. 4-Hydroxypropranolol Glucuronide diffusion extracellular to periplasm (4OH_PROPL_GLCtex)
   4-Hydroxypropranolol Glucuronide [extracellular space] ⇌ 4-Hydroxypropranolol Glucuronide [periplasm]

100. Glucuronate transport in via proton symport 4-Hydroxypropranolol Glucuronide, periplasmatic (4OH_PROPL_GLCt2pp)
   4-Hydroxypropranolol Glucuronide [periplasm] + H+ [periplasm] → 4-Hydroxypropranolol Glucuronide [cytosol] + H+ [cytosol]

101. beta-glucuronidase reaction product export 4-Hydroxypropanolol, periplasmatic (4OH_PROPLtepp)
   4-Hydroxypropanolol [cytosol] → 4-Hydroxypropanolol [periplasm]

102. 4-Hydroxypropanolol diffusion extracellular to periplasm (4OH_PROPLtex)
   4-Hydroxypropanolol [extracellular space] ⇌ 4-Hydroxypropanolol [periplasm]

103. 4-Hydroxy Triazolam Glucuronide diffusion extracellular to periplasm (4OH_TRZ_GLCtex)
   4-Hydroxy Triazolam Glucuronide [extracellular space] ⇌ 4-Hydroxy Triazolam Glucuronide [periplasm]

104. Glucuronate transport in via proton symport 4-Hydroxy Triazolam Glucuronide, periplasmatic (4OH_TRZ_GLCt2pp)
   4-Hydroxy Triazolam Glucuronide [periplasm] + H+ [periplasm] → 4-Hydroxy Triazolam Glucuronide [cytosol] + H+ [cytosol]

105. beta-glucuronidase reaction product export 4-Hydroxytriazolam, periplasmatic (4OH_TRZtepp)
   4-Hydroxytriazolam [cytosol] → 4-Hydroxytriazolam [periplasm]

106. 4-Hydroxytriazolam diffusion extracellular to periplasm (4OH_TRZtex)
   4-Hydroxytriazolam [extracellular space] ⇌ 4-Hydroxytriazolam [periplasm]

107. 4-Hydroxyvoriconazole Glucuronide diffusion extracellular to periplasm (4OH_VCZ_GLCtex)
   4-Hydroxyvoriconazole Glucuronide [extracellular space] ⇌ 4-Hydroxyvoriconazole Glucuronide [periplasm]

108. Glucuronate transport in via proton symport 4-Hydroxyvoriconazole Glucuronide, periplasmatic (4OH_VCZ_GLCt2pp)
   4-Hydroxyvoriconazole Glucuronide [periplasm] + H+ [periplasm] → 4-Hydroxyvoriconazole Glucuronide [cytosol] + H+ [cytosol]

109. beta-glucuronidase reaction product export 4-Hydroxyvoriconazole, periplasmatic (4OH_VCZtepp)
   4-Hydroxyvoriconazole [cytosol] → 4-Hydroxyvoriconazole [periplasm]

110. 4-Hydroxyvoriconazole diffusion extracellular to periplasm (4OH_VCZtex)
   4-Hydroxyvoriconazole [extracellular space] ⇌ 4-Hydroxyvoriconazole [periplasm]

111. 5-aminosalicylic acid (Mesalamine) diffusion extracellular to periplasm (5ASAtex)
   5-Aminosalicylic Acid (Mesalamine) [extracellular space] ⇌ 5-Aminosalicylic Acid (Mesalamine) [periplasm]

112. 5-aminosalicylic acid permease, periplasmatic (5ASAppp)
   5-Aminosalicylic Acid (Mesalamine) [periplasm] ⇌ 5-Aminosalicylic Acid (Mesalamine) [cytosol]

113. 5-Fluorouracil diffusion extracellular to periplasm (5FURAtex)
   5-Fluorouracil [extracellular space] ⇌ 5-Fluorouracil [periplasm]

114. 5-Fluorouracil transport via Faciliated Diffusion, periplasmatic (5FURAtpp)
   5-Fluorouracil [periplasm] ⇌ 5-Fluorouracil [cytosol]

115. 5-Methyltetrahydrofolate diffusion extracellular to periplasm (5MTHFtex)
   5-Methyltetrahydrofolate [extracellular space] ⇌ 5-Methyltetrahydrofolate [periplasm]

116. 5-hydroxy-fluvastatin-glucuronide diffusion extracellular to periplasm (5OHFVSGLUtex)
   5-hydroxy-fluvastatin-glucuronide [extracellular space] ⇌ 5-hydroxy-fluvastatin-glucuronide [periplasm]

117. Glucuronate transport in via proton symport 5-hydroxy-fluvastatin-glucuronide, periplasmatic (5OHFVSGLUt2pp)
   5-hydroxy-fluvastatin-glucuronide [periplasm] + H+ [periplasm] → 5-hydroxy-fluvastatin-glucuronide [cytosol] + H+ [cytosol]

118. beta-glucuronidase reaction product export 5-hydroxy-fluvastatin, periplasmatic (5OHFVStepp)
   5-hydroxy-fluvastatin [cytosol] → 5-hydroxy-fluvastatin [periplasm]

119. 5-hydroxy-fluvastatin diffusion extracellular to periplasm (5OHFVStex)
   5-hydroxy-fluvastatin [extracellular space] ⇌ 5-hydroxy-fluvastatin [periplasm]

120. 5-Hydroxy-Sulfapyridine-O-Glucuronide diffusion extracellular to periplasm (5OH_SULFP_GLCtex)
   5-Hydroxy-Sulfapyridine-O-Glucuronide [extracellular space] ⇌ 5-Hydroxy-Sulfapyridine-O-Glucuronide [periplasm]

121. Glucuronate transport in via proton symport 5-Hydroxy-Sulfapyridine-O-Glucuronide, periplasmatic (5OH_SULFP_GLCt2pp)
   5-Hydroxy-Sulfapyridine-O-Glucuronide [periplasm] + H+ [periplasm] → 5-Hydroxy-Sulfapyridine-O-Glucuronide [cytosol] + H+ [cytosol]

122. beta-glucuronidase reaction product export 5-Hydroxy-Sulfapyridine, periplasmatic (5OH_SULFPtepp)
   5-Hydroxy-Sulfapyridine [cytosol] → 5-Hydroxy-Sulfapyridine [periplasm]

123. 5-Hydroxy-Sulfapyridine diffusion extracellular to periplasm (5OH_SULFPtex)
   5-Hydroxy-Sulfapyridine [extracellular space] ⇌ 5-Hydroxy-Sulfapyridine [periplasm]

124. 6-beta-OH-gliclazide-glucuronide diffusion extracellular to periplasm (6BHGLZGLCtex)
   6-beta-OH-gliclazide-glucuronide [extracellular space] ⇌ 6-beta-OH-gliclazide-glucuronide [periplasm]

125. Glucuronate transport in via proton symport 6-beta-OH-gliclazide-glucuronide, periplasmatic (6BHGLZGLCt2pp)
   6-beta-OH-gliclazide-glucuronide [periplasm] + H+ [periplasm] → 6-beta-OH-gliclazide-glucuronide [cytosol] + H+ [cytosol]

126. beta-glucuronidase reaction product export 6-beta-OH-gliclazide, periplasmatic (6BHGLZtepp)
   6-beta-OH-gliclazide [cytosol] → 6-beta-OH-gliclazide [periplasm]

127. 6-beta-OH-gliclazide diffusion extracellular to periplasm (6BHGLZtex)
   6-beta-OH-gliclazide [extracellular space] ⇌ 6-beta-OH-gliclazide [periplasm]

128. 6-hydroxy-fluvastatin-glucuronide diffusion extracellular to periplasm (6OHFVSGLUtex)
   6-hydroxy-fluvastatin-glucuronide [extracellular space] ⇌ 6-hydroxy-fluvastatin-glucuronide [periplasm]

129. Glucuronate transport in via proton symport 6-hydroxy-fluvastatin-glucuronide, periplasmatic (6OHFVSGLUt2pp)
   6-hydroxy-fluvastatin-glucuronide [periplasm] + H+ [periplasm] → 6-hydroxy-fluvastatin-glucuronide [cytosol] + H+ [cytosol]

130. beta-glucuronidase reaction product export 6-hydroxy-fluvastatin, periplasmatic (6OHFVStepp)
   6-hydroxy-fluvastatin [cytosol] → 6-hydroxy-fluvastatin [periplasm]

131. 6-hydroxy-fluvastatin diffusion extracellular to periplasm (6OHFVStex)
   6-hydroxy-fluvastatin [extracellular space] ⇌ 6-hydroxy-fluvastatin [periplasm]

132. 7-Aminoclonazepam diffusion extracellular to periplasm (7A_CZPtex)
   7-Aminoclonazepam [extracellular space] ⇌ 7-Aminoclonazepam [periplasm]

133. 7-beta-OH-gliclazide-glucuronide diffusion extracellular to periplasm (7BHGLZGLCtex)
   7-beta-OH-gliclazide-glucuronide [extracellular space] ⇌ 7-beta-OH-gliclazide-glucuronide [periplasm]

134. Glucuronate transport in via proton symport (in),7-beta-OH-gliclazide-glucuronide, periplasmatic (7BHGLZGLCt2pp)
   7-beta-OH-gliclazide-glucuronide [periplasm] + H+ [periplasm] → 7-beta-OH-gliclazide-glucuronide [cytosol] + H+ [cytosol]

135. beta-glucuronidase reaction product export,7-beta-OH-gliclazide, periplasmatic (7BHGLZtepp)
   7-beta-OH-gliclazide [cytosol] → 7-beta-OH-gliclazide [periplasm]

136. 7-beta-OH-gliclazide diffusion extracellular to periplasm (7BHGLZtex)
   7-beta-OH-gliclazide [extracellular space] ⇌ 7-beta-OH-gliclazide [periplasm]

137. 7-Dehydrochenodeoxycholate diffusion extracellular to periplasm (7DHCDCHOLtex)
   7-Dehydrochenodeoxycholate [extracellular space] ⇌ 7-Dehydrochenodeoxycholate [periplasm]

138. 3alpha,12alpha-Dihydroxy-7-oxo-5beta-cholanate diffusion extracellular to periplasm (7OCHOLATEtex)
   3alpha,12alpha-Dihydroxy-7-oxo-5beta-cholanate [extracellular space] ⇌ 3alpha,12alpha-Dihydroxy-7-oxo-5beta-cholanate [periplasm]

139. Bile acid transport, 7-Dehydrocholate, periplasmatic (BIACt4pp)
   3alpha,12alpha-Dihydroxy-7-oxo-5beta-cholanate [periplasm] + H+ [periplasm] ⇌ 3alpha,12alpha-Dihydroxy-7-oxo-5beta-cholanate [cytosol] + H+ [cytosol]

140. 7-hydroxy-Efavirenz Glucuronide diffusion extracellular to periplasm (7OH_EFV_GLCtex)
   7-hydroxy-Efavirenz Glucuronide [extracellular space] ⇌ 7-hydroxy-Efavirenz Glucuronide [periplasm]

141. Glucuronate transport in via proton symport 7-hydroxy-Efavirenz Glucuronide, periplasmatic (7OH_EFV_GLCt2pp)
   7-hydroxy-Efavirenz Glucuronide [periplasm] + H+ [periplasm] → 7-hydroxy-Efavirenz Glucuronide [cytosol] + H+ [cytosol]

142. beta-glucuronidase reaction product export 7-hydroxy-Efavirenz, periplasmatic (7OH_EFVtepp)
   7-hydroxy-Efavirenz [cytosol] → 7-hydroxy-Efavirenz [periplasm]

143. 7-hydroxy-Efavirenz diffusion extracellular to periplasm (7OH_EFVtex)
   7-hydroxy-Efavirenz [extracellular space] ⇌ 7-hydroxy-Efavirenz [periplasm]

144. 8,14-Dihydroxyefavirenz Glucuronide diffusion extracellular to periplasm (814DIOH_EFV_GLCtex)
   8,14-Dihydroxyefavirenz Glucuronide [extracellular space] ⇌ 8,14-Dihydroxyefavirenz Glucuronide [periplasm]

145. Glucuronate transport in via proton symport 8 14-Dihydroxyefavirenz Glucuronide, periplasmatic (814DIOH_EFV_GLCt2pp)
   8,14-Dihydroxyefavirenz Glucuronide [periplasm] + H+ [periplasm] → 8,14-Dihydroxyefavirenz Glucuronide [cytosol] + H+ [cytosol]

146. beta-glucuronidase reaction product export 8 14-Dihydroxyefavirenz, periplasmatic (814DIOH_EFVtepp)
   8,14-Dihydroxyefavirenz [cytosol] → 8,14-Dihydroxyefavirenz [periplasm]

147. 8,14-Dihydroxyefavirenz diffusion extracellular to periplasm (814DIOH_EFVtex)
   8,14-Dihydroxyefavirenz [extracellular space] ⇌ 8,14-Dihydroxyefavirenz [periplasm]

148. 8-hydroxy-Efavirenz Glucuronide diffusion extracellular to periplasm (8OH_EFV_GLCtex)
   8-hydroxy-Efavirenz Glucuronide [extracellular space] ⇌ 8-hydroxy-Efavirenz Glucuronide [periplasm]

149. Glucuronate transport in via proton symport 8-hydroxy-Efavirenz Glucuronide, periplasmatic (8OH_EFV_GLCt2pp)
   8-hydroxy-Efavirenz Glucuronide [periplasm] + H+ [periplasm] → 8-hydroxy-Efavirenz Glucuronide [cytosol] + H+ [cytosol]

150. beta-glucuronidase reaction product export 8-hydroxy-Efavirenz, periplasmatic (8OH_EFVtepp)
   8-hydroxy-Efavirenz [cytosol] → 8-hydroxy-Efavirenz [periplasm]

151. 8-hydroxy-Efavirenz diffusion extracellular to periplasm (8OH_EFVtex)
   8-hydroxy-Efavirenz [extracellular space] ⇌ 8-hydroxy-Efavirenz [periplasm]

152. N-Acetyl-5-Aminosalicylic Acid permease, periplasmatic (AC5ASAppp)
   N-Acetyl-5-Aminosalicylic Acid [cytosol] ⇌ N-Acetyl-5-Aminosalicylic Acid [periplasm]

153. N-Acetyl-5-Aminosalicylic Acid diffusion extracellular to periplasm (AC5ASAtex)
   N-Acetyl-5-Aminosalicylic Acid [extracellular space] ⇌ N-Acetyl-5-Aminosalicylic Acid [periplasm]

154. acetoacetate diffusion extracellular to periplasm (ACACtex)
   Acetoacetate [extracellular space] ⇌ Acetoacetate [periplasm]

155. Acetoacetate Transport via Proton Symport, periplasmatic (ACACt2pp)
   Acetoacetate [periplasm] + H+ [periplasm] ⇌ Acetoacetate [cytosol] + H+ [cytosol]

156. acetaldehyde diffusion extracellular to periplasm (ACALDtex)
   Acetaldehyde [extracellular space] ⇌ Acetaldehyde [periplasm]

157. Acetaldehyde Reversible Transport, periplasmatic (ACALDtpp)
   Acetaldehyde [periplasm] ⇌ Acetaldehyde [cytosol]

158. N-acetyl-D-glucosamine diffusion extracellular to periplasm (ACGAMtex)
   N-acetyl-D-glucosamine [extracellular space] ⇌ N-acetyl-D-glucosamine [periplasm]

159. N-Acetyl-D-glucosamine transport via PEP:Pyr PTS, periplasmatic (ACGAptspp)
   N-acetyl-D-glucosamine [periplasm] + Phosphoenolpyruvate [cytosol] → N-acetyl-D-glucosamine 6-phosphate(2-) [cytosol] + Pyruvate [cytosol]

160. N-Acetylisoniazid permease, periplasmatic (ACISNZDppp)
   N-Acetylisoniazid [cytosol] ⇌ N-Acetylisoniazid [periplasm]

161. N-Acetylisoniazid diffusion extracellular to periplasm (ACISNZDtex)
   N-Acetylisoniazid [extracellular space] ⇌ N-Acetylisoniazid [periplasm]

162. Acetaminophen glucuronide diffusion extracellular to periplasm (ACMPGLUtex)
   Acetaminophen glucuronide [extracellular space] ⇌ Acetaminophen glucuronide [periplasm]

163. Glucuronate transport in via proton symport Acetaminophen glucuronide, periplasmatic (ACMPGLUt2pp)
   Acetaminophen glucuronide [periplasm] + H+ [periplasm] → Acetaminophen glucuronide [cytosol] + H+ [cytosol]

164. Acetaminophen Glucuronide diffusion extracellular to periplasm (ACMP_GLCtex)
   Acetaminophen Glucuronide [extracellular space] ⇌ Acetaminophen Glucuronide [periplasm]

165. Glucuronate transport in via proton symport Acetaminophen Glucuronide, periplasmatic (ACMP_GLCt2pp)
   Acetaminophen Glucuronide [periplasm] + H+ [periplasm] → Acetaminophen Glucuronide [cytosol] + H+ [cytosol]

166. beta-glucuronidase reaction product export Acetaminophen, periplasmatic (ACMPtepp)
   acetaminophen/ paracetamol [cytosol] → acetaminophen/ paracetamol [periplasm]

167. acetaminophen/ paracetamol diffusion extracellular to periplasm (ACMPtex)
   acetaminophen/ paracetamol [extracellular space] ⇌ acetaminophen/ paracetamol [periplasm]

168. Acetyl 4-Aminobenzoylglycine Glucuronide diffusion extracellular to periplasm (AC_AMN_B_GLY_GLCtex)
   Acetyl 4-Aminobenzoylglycine Glucuronide [extracellular space] ⇌ Acetyl 4-Aminobenzoylglycine Glucuronide [periplasm]

169. Glucuronate transport in via proton symport Acetyl 4-Aminobenzoylglycine Glucuronide, periplasmatic (AC_AMN_B_GLY_GLCt2pp)
   Acetyl 4-Aminobenzoylglycine Glucuronide [periplasm] + H+ [periplasm] → Acetyl 4-Aminobenzoylglycine Glucuronide [cytosol] + H+ [cytosol]

170. beta-glucuronidase reaction product export Acetyl 4-Aminobenzoylglycine, periplasmatic (AC_AMN_B_GLYtepp)
   Acetyl 4-Aminobenzoylglycine [cytosol] → Acetyl 4-Aminobenzoylglycine [periplasm]

171. Acetyl 4-Aminobenzoylglycine diffusion extracellular to periplasm (AC_AMN_B_GLYtex)
   Acetyl 4-Aminobenzoylglycine [extracellular space] ⇌ Acetyl 4-Aminobenzoylglycine [periplasm]

172. acetate diffusion extracellular to periplasm (ACtex)
   Acetate [extracellular space] ⇌ Acetate [periplasm]

173. acetate transporter, periplasmatic (ACtrpp)
   Acetate [periplasm] ⇌ Acetate [cytosol]

174. Adenosine diffusion extracellular to periplasm (ADNtex)
   Adenosine [extracellular space] ⇌ Adenosine [periplasm]

175. Adenosine Transport Cnt3, periplasmatic (ADNCNT3tcpp)
   Adenosine [periplasm] + H+ [periplasm] ⇌ Adenosine [cytosol] + H+ [cytosol]

176. Adenosylcobalamin diffusion extracellular to periplasm (ADOCBLtex)
   Adenosylcobalamin [extracellular space] ⇌ Adenosylcobalamin [periplasm]

177. Adenosylcobalamin transport via ABC system, periplasmatic (ADOCBLabcpp)
   Adenosylcobalamin [periplasm] + ATP [cytosol] + H2O [cytosol] → Adenosylcobalamin [cytosol] + ADP [cytosol] + H+ [cytosol] + phosphate [cytosol]